Pyruvate metabolism in Auritidibacter ignavus
Subsystem of 678932.3 (emmamglass/ProbioticsAndWomensHealth), a genome-scale metabolic model of Auritidibacter ignavus. It holds 8 reactions and 15 genes.
The model file names no subsystems; reactions are grouped by the subsystem or pathway that their identifiers have in BiGG, VMH, KEGG or MetaCyc, so a group may be only a fragment of its pathway.
The model names genes by KEGG entries, such as aul:DCC27_001050. These are probably homologs, not this organism's own genes.

reaction | equation | compartment | EC | gene rule | PMID
rxn35452_c: L-Lactate Dehydrogenase (Ferricytochrome) | 2 Cytochrome c3+ + L-Lactate <-> 2 Cytochrome c2+ + Pyruvate + 2 H+ | cytosol | 1.1.2.3 | aul:DCC27_001050 or spiu:SPICUR_03650 | -
rxn01667_c: NTP:pyruvate O2-phosphotransferase | NTP + Pyruvate <-> NDP + Phosphoenolpyruvate + H+ | cytosol | 2.7.1.40 | aul:DCC27_003170 | -
rxn33207_c: D-Lactaldehyde Dehydrogenase | D-Lactaldehyde + NAD <-> 2-Oxopropanal + NADH + H+ | cytosol | 1.1.1.21, 1.1.1.78, 1.1.1.79 | plap:EAO79_03370 or actn:L083_2737 | -
rxn33079_c: Glyoxalase Ii | (R)-S-Lactoylglutathione + H2O <-> D-Lactate + GSH + H+ | cytosol | 3.1.2.6 | aeq:AEQU_1523 or haxi:HAALTHF_35130n or vin:AKJ08_0998 | -
rxn32413_c: ATP:acetate adenylyltransferase | ATP + Acetate -> Acetyl adenylate + PPi | cytosol | 6.2.1.1 | tts:Ththe16_1264 or aul:DCC27_007940 or aul:DCC27_005745 or aul:DCC27_005730 | -
rxn33484_c: Acetyl Adenylate:Coa Acetyltransferase | CoA + Acetyl adenylate <-> AMP + Acetyl-CoA + H+ | cytosol | 6.2.1.1 | tts:Ththe16_1264 or aul:DCC27_007940 or aul:DCC27_005745 or aul:DCC27_005730 | -
rxn34244_c: Malate Synthase | Glyoxalate + H2O + Acetyl-CoA -> CoA + H+ + L-Malate | cytosol | 2.3.3.9, 4.1.3.2 | aul:DCC27_010415 or aul:DCC27_007675 | -
rxn00935_c: (S)-Malate:(acceptor) oxidoreductase | FAD + L-Malate <-> Oxaloacetate + FADH2 | cytosol | 1.1.5.4 | aul:DCC27_001800 | -